Biosynthesis of ansamycins in Mycobacterium kubicae
Subsystem of 120959.22 (emmamglass/ProbioticsAndWomensHealth), a genome-scale metabolic model of Mycobacterium kubicae. It holds 4 reactions and 8 genes.
The model file names no subsystems; reactions are grouped by the subsystem or pathway that their identifiers have in BiGG, VMH, KEGG or MetaCyc, so a group may be only a fragment of its pathway.
Identifiers like ahg:AHOG_05420 are KEGG genes, often of other species, which seem to stand in for this genome's matching genes.

1. rxn04448, EC 4.2.1.144
   AminoDHS → AHBA + H2O + H+  (cytosol)
   Genes: ahg:AHOG_05420

2. 1-deoxy-1-imino-D-erythrose 4-phosphate synthase, EC 2.2.1.1
   Aminofructose 6-phosphate + ribose-5-phosphate ⇌ Iminoerythrose 4-phosphate + Sedoheptulose7-phosphate  (cytosol)
   Genes: rfa:A3L23_04943 or mkn:MKAN_27020 or apv:Apar_0129

3. S-adenosyl-L-methionine:N-demethylansamitocin-P-3 N-methyltransferase, EC 2.1.1.-
   N-demethyl-AP-3 + S-Adenosyl-L-methionine ⇌ C15003P3 + S-Adenosyl-homocysteine + H+  (cytosol)
   Genes: ami:Amir_3182 or apre:CNX65_16190

4. R09854
   Isobutyryl-CoA + N-desmethyl-4,5-desepoxy-maytansinol ⇌ N-demethyl--4,5-desepoxy-ansamitocin P-3 + CoA  (cytosol)
   Genes: apre:CNX65_16235 or ami:Amir_3191

Genes: ahg:AHOG_05420, rfa:A3L23_04943, mkn:MKAN_27020, apv:Apar_0129, ami:Amir_3182, apre:CNX65_16190, apre:CNX65_16235, ami:Amir_3191